Fluorobenzoate degradation in Salmonella paratyphi B (strain ATCC BAA-1250 / SPB7)
Subsystem of Path2Models BMID000000142156, a genome-scale metabolic model of Salmonella paratyphi B (strain ATCC BAA-1250 / SPB7). It holds 2 reactions and 1 gene.
The model assigns no subsystems; reactions are grouped by the KEGG pathway of their KEGG reaction, so a group may be only a fragment of its pathway. Arrows are two-way because the pipeline did not curate directions.

1. 4-fluoromuconolactone lactonohydrolase (MNXR60665_i), EC 3.1.1.45
   H2O + 4-Fluoromuconolactone <=> 2 H(+) + maleylacetate + fluoride  (intracellular)
   Genes: SPAB_04923

2. 5-fluoromuconolactone lactonohydrolase (MNXR60664_i), EC 3.1.1.45
   H2O + 5-Fluoromuconolactone <=> 2 H(+) + maleylacetate + fluoride  (intracellular)
   Genes: SPAB_04923